Fatty acid biosynthesis in Listeria monocytogenes serotype 1/2a str. 95-0093
Subsystem of 1196177.3 (emmamglass/PATHGENN), a genome-scale metabolic model of Listeria monocytogenes serotype 1/2a str. 95-0093. It holds 39 reactions and 18 genes.
The model file names no subsystems; reactions are grouped by the subsystem or pathway that their identifiers have in BiGG, VMH, KEGG or MetaCyc, so a group may be only a fragment of its pathway.
Gene identifiers with a prefix, such as spoa:EQM13_17665, appear to be sequence matches in KEGG and can belong to other species.

1. (3R)-3-Hydroxypalmitoyl-[acyl-carrier-protein]:NADP+ oxidoreductase, EC 1.1.1.100, 2.3.1.85, 2.3.1.86
   R-3-hydroxypalmitoyl-acyl-carrierprotein- + NADP + 2 H+ ⇌ 3-oxohexadecanoyl-acp + NADPH  (cytosol)
   Genes: spoa:EQM13_17665 or lmn:LM5578_0042 or lmn:LM5578_2009 or lmn:LM5578_1535 or mhg:MHY_17600

2. 3-oxoacyl-[acyl-carrier-protein] synthase, EC 2.3.1.179, 2.3.1.180, 2.3.1.41
   Myristoyl-ACP + Malonyl-acyl-carrierprotein- ⇌ CO2 + 3-oxohexadecanoyl-acp + ACP  (cytosol)
   Genes: lmo:lmo2201

3. 3-oxo-hexanoyl-[acyl-carrier protein] synthase, EC 2.3.1.179, 2.3.1.180, 2.3.1.41
   Malonyl-acyl-carrierprotein- + Butyryl-ACP ⇌ ACP + CO2 + 3-Oxohexanoyl-[acp]  (cytosol)
   Genes: lmo:lmo2201

4. 3-Hydroxyhexanoyl-[Acyl-Carrier Protein] Reductase, EC 1.1.1.100, 2.3.1.85, 2.3.1.86
   D-3-Hydroxyhexanoyl-[acp] + NADP ⇌ 3-Oxohexanoyl-[acp] + NADPH  (cytosol)
   Genes: spoa:EQM13_17665 or lmn:LM5578_0042 or lmn:LM5578_2009 or lmn:LM5578_1535 or mhg:MHY_17600

5. 3-oxo-decanoyl-[acyl-carrier protein] synthase, EC 2.3.1.179, 2.3.1.180, 2.3.1.41
   Octanoyl-ACP + Malonyl-acyl-carrierprotein- ⇌ CO2 + 3-oxodecanoyl-acp + ACP  (cytosol)
   Genes: lmo:lmo2201

6. (3R)-3-Hydroxydecanoyl-[acyl-carrier-protein]:NADP+ oxidoreductase, EC 1.1.1.100, 2.3.1.85, 2.3.1.86
   (R)-3-Hydroxydecanoyl-[acyl-carrier protein] + NADP ⇌ 3-oxodecanoyl-acp + NADPH + H+  (cytosol)
   Genes: spoa:EQM13_17665 or lmn:LM5578_0042 or lmn:LM5578_2009 or lmn:LM5578_1535 or mhg:MHY_17600

7. Beta-Ketoacyl-Acp Synthetase, EC 2.3.1.179, 2.3.1.180, 2.3.1.41
   Dodecanoyl-ACP + Malonyl-acyl-carrierprotein- ⇌ CO2 + 3-oxotetradecanoyl-acp + ACP  (cytosol)
   Genes: lmo:lmo2201

8. 3-Oxo-Meristoyl-[Acyl-Carrier Protein] Reductase, EC 1.1.1.100, 2.3.1.85, 2.3.1.86
   HMA + NADP ⇌ 3-oxotetradecanoyl-acp + NADPH  (cytosol)
   Genes: spoa:EQM13_17665 or lmn:LM5578_0042 or lmn:LM5578_2009 or lmn:LM5578_1535 or mhg:MHY_17600

9. 3-oxo-octanoyl-[acyl-carrier protein] synthase, EC 2.3.1.179, 2.3.1.180, 2.3.1.41
   H+ + Hexanoyl-ACP + Malonyl-acyl-carrierprotein- ⇌ CO2 + 3-oxooctanoyl-acp + ACP  (cytosol)
   Genes: lmo:lmo2201

10. (3R)-3-Hydroxyoctanoyl-[acyl-carrier-protein]:NADP+ oxidoreductase, EC 1.1.1.100, 2.3.1.85, 2.3.1.86
   (R)-3-Hydroxyoctanoyl-[acyl-carrier protein] + NADP ⇌ 3-oxooctanoyl-acp + NADPH + H+  (cytosol)
   Genes: spoa:EQM13_17665 or lmn:LM5578_0042 or lmn:LM5578_2009 or lmn:LM5578_1535 or mhg:MHY_17600

11. Acetoacetyl-[Acyl-Carrier Protein] Synthase, EC 2.3.1.179, 2.3.1.180, 2.3.1.41
   Acetyl-ACP + Malonyl-acyl-carrierprotein- ⇌ CO2 + Acetoacetyl-ACP + ACP  (cytosol)
   Genes: lmo:lmo2201

12. (3R)-3-Hydroxybutanoyl-[acyl-carrier protein]:NADP+ oxidoreductase, EC 1.1.1.100, 2.3.1.85, 2.3.1.86
   (R)-3-Hydroxybutanoyl-[acyl-carrier protein] + NADP ⇌ Acetoacetyl-ACP + NADPH  (cytosol)
   Genes: spoa:EQM13_17665 or lmn:LM5578_0042 or lmn:LM5578_2009 or lmn:LM5578_1535 or mhg:MHY_17600

13. 3-oxo-dodecanoyl-[acyl-carrier protein] synthase, EC 2.3.1.179, 2.3.1.180, 2.3.1.41
   Decanoyl-ACP + Malonyl-acyl-carrierprotein- ⇌ CO2 + 3-oxododecanoyl-acp + ACP  (cytosol)
   Genes: lmo:lmo2201

14. 3-Oxo-Dodecanoyl-[Acyl-Carrier Protein] Reductase, EC 1.1.1.100, 2.3.1.85, 2.3.1.86
   D-3-Hydroxydodecanoyl-[acp] + NADP ⇌ 3-oxododecanoyl-acp + NADPH  (cytosol)
   Genes: spoa:EQM13_17665 or lmn:LM5578_0042 or lmn:LM5578_2009 or lmn:LM5578_1535 or mhg:MHY_17600

15. 3-Oxoacyl-[Acyl-Carrier-Protein] Synthase Homolog, EC 2.3.1.-, 2.3.1.179, 2.3.1.41
   H+ + hexadecanoyl-acp + Malonyl-acyl-carrierprotein- ⇌ 3-Oxostearoyl-[acp] + CO2 + ACP  (cytosol)
   Genes: lmo:lmo2201

16. FabD, EC 2.3.1.39, 2.3.1.85, 2.3.1.86
   H+ + Malonyl-CoA + ACP ⇌ CoA + Malonyl-acyl-carrierprotein-  (cytosol)
   Genes: lmn:LM5578_2010

17. ACCOACr, EC 6.4.1.2
   ATP + Acetyl-CoA + H2CO3 → Malonyl-CoA + ADP + Phosphate + H+  (cytosol)
   Genes: lmo:lmo1573 or lmo:lmo1572 or lmo:lmo1356 or lmo:lmo1357

18. C-acyltransferase(decarboxylating, oxoacyl- and enoyl-reducing), EC 1.3.1.9, 2.3.1.86
   Myristoyl-ACP + NAD ⇌ (2E)-Tetradecenoyl-[acp] + NADH + 2 H+  (cytosol)
   Genes: lmo:lmo0970 or bcir:C2I06_01495 or lmo:lmo0814

19. C-acyltransferase(decarboxylating, oxoacyl- and enoyl-reducing and, EC 1.3.1.10, 2.3.1.85
   NADP + Myristoyl-ACP ⇌ NADPH + 2 H+ + (2E)-Tetradecenoyl-[acp]  (cytosol)
   Genes: lmo:lmo0970 or lmo:lmo1688

20. Fatty-Acid Synthase, EC 2.3.1.85, 2.3.1.86, 4.2.1.59
   HMA ⇌ H2O + (2E)-Tetradecenoyl-[acp]  (cytosol)
   Genes: lmo:lmo2524

21. Acyl-Coenzyme A Ligase, EC 6.2.1.3
   Palmitate + ATP + CoA → Palmitoyl-CoA + PPi + AMP + H+  (cytosol)
   Genes: ipo:Ilyop_2170 or bgm:CAL15_20670

22. Fatty-Acid Synthase, EC 2.3.1.85, 2.3.1.86, 4.2.1.58
   (R)-3-Hydroxyoctanoyl-[acyl-carrier protein] ⇌ H2O + (2E)-Octenoyl-[acp]  (cytosol)
   Genes: lmo:lmo2524

23. Enoyl-[Acyl-Carrier-Protein] Reductase (Nadph) (N-C8:0), EC 1.3.1.10, 1.3.1.39, 2.3.1.85
   (2E)-Octenoyl-[acp] + NADPH + H+ ⇌ Octanoyl-ACP + NADP  (cytosol)
   Genes: lmo:lmo0970 or lmo:lmo1688

24. Trans Oct-2-Enoyl-[Acp] Reductase, EC 1.3.1.9, 2.3.1.86
   NAD + Octanoyl-ACP ⇌ NADH + H+ + (2E)-Octenoyl-[acp]  (cytosol)
   Genes: lmo:lmo0970 or bcir:C2I06_01495 or lmo:lmo0814

25. Fatty-Acid Synthase, EC 2.3.1.85, 2.3.1.86, 4.2.1.58
   D-3-Hydroxyhexanoyl-[acp] ⇌ H2O + (2E)-Hexenoyl-[acp]  (cytosol)
   Genes: lmo:lmo2524

26. Enoyl-[Acyl-Carrier-Protein] Reductase (Nadph) (N-C6:0), EC 1.3.1.10, 1.3.1.39, 2.3.1.85
   (2E)-Hexenoyl-[acp] + NADPH + H+ ⇌ Hexanoyl-ACP + NADP  (cytosol)
   Genes: lmo:lmo0970 or lmo:lmo1688

27. Trans Hex-2-Enoyl-[Acp]-Reductase, EC 1.3.1.9, 2.3.1.86
   NAD + Hexanoyl-ACP ⇌ NADH + H+ + (2E)-Hexenoyl-[acp]  (cytosol)
   Genes: lmo:lmo0970 or bcir:C2I06_01495 or lmo:lmo0814

28. Fatty-Acid Synthase, EC 2.3.1.85, 2.3.1.86, 4.2.1.58
   (R)-3-Hydroxydecanoyl-[acyl-carrier protein] ⇌ H2O + H+ + (2E)-Decenoyl-[acp]  (cytosol)
   Genes: lmo:lmo2524

29. 2enoyl-acp reductase (c10:0), EC 1.3.1.9, 2.3.1.86
   Decanoyl-ACP + NAD ⇌ (2E)-Decenoyl-[acp] + NADH + 2 H+  (cytosol)
   Genes: lmo:lmo0970 or bcir:C2I06_01495 or lmo:lmo0814

30. Enoyl-[Acyl-Carrier-Protein] Reductase (Nadph) (N-C10:0), EC 1.3.1.10, 2.3.1.85
   NADPH + 2 H+ + (2E)-Decenoyl-[acp] ⇌ NADP + Decanoyl-ACP  (cytosol)
   Genes: lmo:lmo0970 or lmo:lmo1688

31. Crotonoyl-[Acyl-Carrier-Protein] Hydratase, EC 4.2.1.58
   (R)-3-Hydroxybutanoyl-[acyl-carrier protein] ⇌ H2O + But-2-enoyl-[acyl-carrier protein]  (cytosol)
   Genes: lmo:lmo2524

32. 2enoyl-acp reductase (c4:0), EC 1.3.1.9, 2.3.1.86
   Butyryl-ACP + NAD ⇌ But-2-enoyl-[acyl-carrier protein] + NADH + 2 H+  (cytosol)
   Genes: lmo:lmo0970 or bcir:C2I06_01495 or lmo:lmo0814

33. Enoyl-[Acyl-Carrier-Protein] Reductase (Nadph) (N-C4:0), EC 1.3.1.10
   NADPH + 2 H+ + But-2-enoyl-[acyl-carrier protein] ⇌ NADP + Butyryl-ACP  (cytosol)
   Genes: lmo:lmo0970 or lmo:lmo1688

34. Fatty-Acid Synthase, EC 2.3.1.85, 2.3.1.86, 4.2.1.58
   D-3-Hydroxydodecanoyl-[acp] ⇌ H2O + (2E)-Dodecenoyl-[acp]  (cytosol)
   Genes: lmo:lmo2524

35. Trans Dodec-2-Enoyl-[Acp] Reductase, EC 1.3.1.9, 2.3.1.86
   Dodecanoyl-ACP + NAD ⇌ (2E)-Dodecenoyl-[acp] + NADH + 2 H+  (cytosol)
   Genes: lmo:lmo0970 or bcir:C2I06_01495 or lmo:lmo0814

36. Enoyl-[Acyl-Carrier-Protein] Reductase (Nadph) (N-C12:0), EC 1.3.1.10, 1.3.1.39, 2.3.1.85
   NADPH + 2 H+ + (2E)-Dodecenoyl-[acp] ⇌ NADP + Dodecanoyl-ACP  (cytosol)
   Genes: lmo:lmo0970 or lmo:lmo1688

37. Fatty-Acid Synthase, EC 2.3.1.85, 2.3.1.86, 4.2.1.61
   2 H+ + R-3-hydroxypalmitoyl-acyl-carrierprotein- ⇌ H2O + (2E)-Hexadecenoyl-[acp]  (cytosol)
   Genes: lmo:lmo2524

38. Hexadecanoyl-[Acyl-Carrier Protein:Malonyl-Coa, EC 1.3.1.10, 2.3.1.85
   (2E)-Hexadecenoyl-[acp] + NADPH + H+ ⇌ hexadecanoyl-acp + NADP  (cytosol)
   Genes: lmo:lmo0970 or lmo:lmo1688

39. 2enoyl-acp reductase (c16:0), EC 1.3.1.9, 2.3.1.86
   NAD + hexadecanoyl-acp ⇌ NADH + H+ + (2E)-Hexadecenoyl-[acp]  (cytosol)
   Genes: lmo:lmo0970 or bcir:C2I06_01495 or lmo:lmo0814

Genes: spoa:EQM13_17665, lmn:LM5578_0042, lmn:LM5578_2009, lmn:LM5578_1535, mhg:MHY_17600, lmo:lmo1573, lmo:lmo1572, lmo:lmo1356, lmo:lmo1357, lmo:lmo0970, lmo:lmo1688, bcir:C2I06_01495, lmo:lmo0814, ipo:Ilyop_2170, bgm:CAL15_20670, lmo:lmo2201, lmo:lmo2524, lmn:LM5578_2010